A KEGG organism pathway
Organism: Dyella japonica (Prokaryotes > Bacteria > other Gammaproteobacteria > Dyella) (part 1 of 8)
The steps and any description are KEGG's general ones. This genome's genes are matched to them by orthology.

[Reaction sequence 1]
1) Acetyl-[acyl-carrier protein] + Malonyl-[acyl-carrier protein] <=> Acetoacetyl-[acp]. Acetyl-[acyl-carrier protein] + Malonyl-[acyl-carrier protein] <=> Acetoacetyl-[acp] + CO2 + Acyl-carrier protein (R04355, EC 2.3.1.179, 2.3.1.41). Catalysed by 3-oxoacyl-[acyl-carrier-protein] synthase I: HY57_04160; 3-oxoacyl-[acyl-carrier-protein] synthase II: HY57_10885.
2) Acetoacetyl-[acp] <=> (3R)-3-Hydroxybutanoyl-[acyl-carrier protein]. (3R)-3-Hydroxybutanoyl-[acyl-carrier protein] + NADP+ <=> Acetoacetyl-[acp] + NADPH + H+ (R04533, EC 1.1.1.100). Catalysed by 3-oxoacyl-[acyl-carrier protein] reductase: fabG (HY57_04145), HY57_07520, HY57_09335, fabG (HY57_10875).
3) (3R)-3-Hydroxybutanoyl-[acyl-carrier protein] <=> But-2-enoyl-[acyl-carrier protein]. (3R)-3-Hydroxybutanoyl-[acyl-carrier protein] <=> But-2-enoyl-[acyl-carrier protein] + H2O (R04428, EC 4.2.1.59). Catalysed by 3-hydroxyacyl-[acyl-carrier-protein] dehydratase: HY57_04120, HY57_18250.
4) But-2-enoyl-[acyl-carrier protein] <=> Butyryl-[acp]. Butyryl-[acp] + NAD+ <=> But-2-enoyl-[acyl-carrier protein] + NADH + H+ (R04429, EC 1.3.1.9). Catalysed by enoyl-[acyl-carrier protein] reductase / trans-2-enoyl-CoA reductase (NAD+): HY57_12245.
5) Butyryl-[acp] + Malonyl-[acyl-carrier protein] <=> 3-Oxohexanoyl-[acp]. Butyryl-[acp] + Malonyl-[acyl-carrier protein] <=> 3-Oxohexanoyl-[acp] + CO2 + Acyl-carrier protein (R04952, EC 2.3.1.179, 2.3.1.41). Catalysed by 3-oxoacyl-[acyl-carrier-protein] synthase I: HY57_04160; 3-oxoacyl-[acyl-carrier-protein] synthase II: HY57_10885.
6) 3-Oxohexanoyl-[acp] <=> (3R)-3-Hydroxyhexanoyl-[acyl-carrier protein]. (3R)-3-Hydroxyhexanoyl-[acyl-carrier protein] + NADP+ <=> 3-Oxohexanoyl-[acp] + NADPH + H+ (R04953, EC 1.1.1.100). Catalysed by 3-oxoacyl-[acyl-carrier protein] reductase: fabG, HY57_07520, HY57_09335.
7) (3R)-3-Hydroxyhexanoyl-[acyl-carrier protein] <=> trans-Hex-2-enoyl-[acp]. (3R)-3-Hydroxyhexanoyl-[acyl-carrier protein] <=> trans-Hex-2-enoyl-[acp] + H2O (R04954, EC 4.2.1.59). Catalysed by 3-hydroxyacyl-[acyl-carrier-protein] dehydratase: HY57_04120, HY57_18250.
8) trans-Hex-2-enoyl-[acp] <=> Hexanoyl-[acp]. Hexanoyl-[acp] + NAD+ <=> trans-Hex-2-enoyl-[acp] + NADH + H+ (R04955, EC 1.3.1.9). Catalysed by enoyl-[acyl-carrier protein] reductase / trans-2-enoyl-CoA reductase (NAD+): HY57_12245.
9) Hexanoyl-[acp] + Malonyl-[acyl-carrier protein] <=> 3-Oxooctanoyl-[acp]. Hexanoyl-[acp] + Malonyl-[acyl-carrier protein] <=> 3-Oxooctanoyl-[acp] + CO2 + Acyl-carrier protein (R04957, EC 2.3.1.179, 2.3.1.41). Catalysed by 3-oxoacyl-[acyl-carrier-protein] synthase I: HY57_04160; 3-oxoacyl-[acyl-carrier-protein] synthase II: HY57_10885.
10) 3-Oxooctanoyl-[acp] <=> (3R)-3-Hydroxyoctanoyl-[acyl-carrier protein]. (3R)-3-Hydroxyoctanoyl-[acyl-carrier protein] + NADP+ <=> 3-Oxooctanoyl-[acp] + NADPH + H+ (R04536, EC 1.1.1.100). Catalysed by 3-oxoacyl-[acyl-carrier protein] reductase: fabG, HY57_07520, HY57_09335.
11) (3R)-3-Hydroxyoctanoyl-[acyl-carrier protein] <=> trans-Oct-2-enoyl-[acp]. (3R)-3-Hydroxyoctanoyl-[acyl-carrier protein] <=> trans-Oct-2-enoyl-[acp] + H2O (R04537, EC 4.2.1.59). Catalysed by 3-hydroxyacyl-[acyl-carrier-protein] dehydratase: HY57_04120, HY57_18250.
12) trans-Oct-2-enoyl-[acp] <=> Octanoyl-[acp]. Octanoyl-[acp] + NAD+ <=> trans-Oct-2-enoyl-[acp] + NADH + H+ (R04958, EC 1.3.1.9). Catalysed by enoyl-[acyl-carrier protein] reductase / trans-2-enoyl-CoA reductase (NAD+): HY57_12245.
13) Octanoyl-[acp] + Malonyl-[acyl-carrier protein] <=> 3-Oxodecanoyl-[acp]. Octanoyl-[acp] + Malonyl-[acyl-carrier protein] <=> 3-Oxodecanoyl-[acp] + CO2 + Acyl-carrier protein (R04960, EC 2.3.1.179, 2.3.1.41). Catalysed by 3-oxoacyl-[acyl-carrier-protein] synthase I: HY57_04160; 3-oxoacyl-[acyl-carrier-protein] synthase II: HY57_10885.
14) 3-Oxodecanoyl-[acp] <=> (3R)-3-Hydroxydecanoyl-[acyl-carrier protein]. (3R)-3-Hydroxydecanoyl-[acyl-carrier protein] + NADP+ <=> 3-Oxodecanoyl-[acp] + NADPH (R04534, EC 1.1.1.100). Catalysed by 3-oxoacyl-[acyl-carrier protein] reductase: fabG, HY57_07520, HY57_09335.
15) (3R)-3-Hydroxydecanoyl-[acyl-carrier protein] <=> trans-Dec-2-enoyl-[acp]. (3R)-3-Hydroxydecanoyl-[acyl-carrier protein] <=> trans-Dec-2-enoyl-[acp] + H2O (R04535, EC 4.2.1.59). Catalysed by 3-hydroxyacyl-[acyl-carrier-protein] dehydratase: HY57_04120, HY57_18250.
16) trans-Dec-2-enoyl-[acp] <=> Decanoyl-[acp]. Decanoyl-[acp] + NAD+ <=> trans-Dec-2-enoyl-[acp] + NADH + H+ (R04961, EC 1.3.1.9). Catalysed by enoyl-[acyl-carrier protein] reductase / trans-2-enoyl-CoA reductase (NAD+): HY57_12245.
17) Decanoyl-[acp] + Malonyl-[acyl-carrier protein] <=> 3-Oxododecanoyl-[acp]. Decanoyl-[acp] + Malonyl-[acyl-carrier protein] <=> 3-Oxododecanoyl-[acp] + CO2 + Acyl-carrier protein (R04963, EC 2.3.1.179, 2.3.1.41). Catalysed by 3-oxoacyl-[acyl-carrier-protein] synthase I: HY57_04160; 3-oxoacyl-[acyl-carrier-protein] synthase II: HY57_10885.
18) 3-Oxododecanoyl-[acp] <=> (3R)-3-Hydroxydodecanoyl-[acyl-carrier protein]. (3R)-3-Hydroxydodecanoyl-[acyl-carrier protein] + NADP+ <=> 3-Oxododecanoyl-[acp] + NADPH + H+ (R04964, EC 1.1.1.100). Catalysed by 3-oxoacyl-[acyl-carrier protein] reductase: fabG, HY57_07520, HY57_09335.
19) (3R)-3-Hydroxydodecanoyl-[acyl-carrier protein] <=> trans-Dodec-2-enoyl-[acp]. (3R)-3-Hydroxydodecanoyl-[acyl-carrier protein] <=> trans-Dodec-2-enoyl-[acp] + H2O (R04965, EC 4.2.1.59). Catalysed by 3-hydroxyacyl-[acyl-carrier-protein] dehydratase: HY57_04120, HY57_18250.
20) trans-Dodec-2-enoyl-[acp] <=> Dodecanoyl-[acyl-carrier protein]. Dodecanoyl-[acyl-carrier protein] + NAD+ <=> trans-Dodec-2-enoyl-[acp] + NADH + H+ (R04724, EC 1.3.1.9). Catalysed by enoyl-[acyl-carrier protein] reductase / trans-2-enoyl-CoA reductase (NAD+): HY57_12245.
21) Dodecanoyl-[acyl-carrier protein] + Malonyl-[acyl-carrier protein] <=> 3-Oxotetradecanoyl-[acp]. Dodecanoyl-[acyl-carrier protein] + Malonyl-[acyl-carrier protein] <=> 3-Oxotetradecanoyl-[acp] + CO2 + Acyl-carrier protein (R04726, EC 2.3.1.179, 2.3.1.41). Catalysed by 3-oxoacyl-[acyl-carrier-protein] synthase I: HY57_04160; 3-oxoacyl-[acyl-carrier-protein] synthase II: HY57_10885.
22) 3-Oxotetradecanoyl-[acp] <=> (3R)-3-Hydroxytetradecanoyl-[acyl-carrier protein]. (3R)-3-Hydroxytetradecanoyl-[acyl-carrier protein] + NADP+ <=> 3-Oxotetradecanoyl-[acp] + NADPH + H+ (R04566, EC 1.1.1.100). Catalysed by 3-oxoacyl-[acyl-carrier protein] reductase: fabG, HY57_07520, HY57_09335.
23) (3R)-3-Hydroxytetradecanoyl-[acyl-carrier protein] <=> trans-Tetradec-2-enoyl-[acp]. (3R)-3-Hydroxytetradecanoyl-[acyl-carrier protein] <=> trans-Tetradec-2-enoyl-[acp] + H2O (R04568, EC 4.2.1.59). Catalysed by 3-hydroxyacyl-[acyl-carrier-protein] dehydratase: HY57_04120, HY57_18250.
24) trans-Tetradec-2-enoyl-[acp] <=> Tetradecanoyl-[acp]. Tetradecanoyl-[acp] + NAD+ <=> trans-Tetradec-2-enoyl-[acp] + NADH + H+ (R04966, EC 1.3.1.9). Catalysed by enoyl-[acyl-carrier protein] reductase / trans-2-enoyl-CoA reductase (NAD+): HY57_12245.
25) Tetradecanoyl-[acp] + Malonyl-[acyl-carrier protein] <=> 3-Oxohexadecanoyl-[acp]. Tetradecanoyl-[acp] + Malonyl-[acyl-carrier protein] <=> 3-Oxohexadecanoyl-[acp] + CO2 + Acyl-carrier protein (R04968, EC 2.3.1.179, 2.3.1.41). Catalysed by 3-oxoacyl-[acyl-carrier-protein] synthase I: HY57_04160; 3-oxoacyl-[acyl-carrier-protein] synthase II: HY57_10885.
26) 3-Oxohexadecanoyl-[acp] <=> (3R)-3-Hydroxypalmitoyl-[acyl-carrier protein]. (3R)-3-Hydroxypalmitoyl-[acyl-carrier protein] + NADP+ <=> 3-Oxohexadecanoyl-[acp] + NADPH + H+ (R04543, EC 1.1.1.100). Catalysed by 3-oxoacyl-[acyl-carrier protein] reductase: fabG, HY57_07520, HY57_09335.
27) (3R)-3-Hydroxypalmitoyl-[acyl-carrier protein] <=> trans-Hexadec-2-enoyl-[acp]. (3R)-3-Hydroxypalmitoyl-[acyl-carrier protein] <=> trans-Hexadec-2-enoyl-[acp] + H2O (R04544, EC 4.2.1.59). Catalysed by 3-hydroxyacyl-[acyl-carrier-protein] dehydratase: HY57_04120, HY57_18250.
28) trans-Hexadec-2-enoyl-[acp] <=> Hexadecanoyl-[acp]. Hexadecanoyl-[acp] + NAD+ <=> trans-Hexadec-2-enoyl-[acp] + NADH + H+ (R04969, EC 1.3.1.9). Catalysed by enoyl-[acyl-carrier protein] reductase / trans-2-enoyl-CoA reductase (NAD+): HY57_12245.

[Reaction sequence 2]
1) Acetyl-CoA + Oxaloacetate <=> Citrate. Citrate + CoA <=> Acetyl-CoA + H2O + Oxaloacetate (R00351, EC 2.3.3.1, 2.3.3.5). Catalysed by citrate synthase: gltA (HY57_05900); 2-methylcitrate synthase: HY57_16145.
2) Citrate <=> Isocitrate. Citrate <=> cis-Aconitate + H2O (R01325, EC 4.2.1.3). Catalysed by aconitate hydratase 2 / 2-methylisocitrate dehydratase: HY57_11880; aconitate hydratase A / 2-methylisocitrate dehydratase: acnA (HY57_11875). Then: Isocitrate <=> cis-Aconitate + H2O (R01900, EC 4.2.1.3). Catalysed by aconitate hydratase 2 / 2-methylisocitrate dehydratase: HY57_11880; aconitate hydratase A / 2-methylisocitrate dehydratase: acnA. Alternatively: Citrate <=> Isocitrate (R01324, EC 4.2.1.3). Catalysed by aconitate hydratase 2 / 2-methylisocitrate dehydratase: HY57_11880; aconitate hydratase A / 2-methylisocitrate dehydratase: acnA.
3) Isocitrate <=> 2-Oxoglutarate. Isocitrate + NADP+ <=> Oxalosuccinate + NADPH + H+ (R01899, EC 1.1.1.42). Catalysed by isocitrate dehydrogenase: HY57_04560. Then: Oxalosuccinate <=> 2-Oxoglutarate + CO2 (R00268, EC 1.1.1.42). Catalysed by isocitrate dehydrogenase: HY57_04560. Alternatively: Isocitrate + NADP+ <=> 2-Oxoglutarate + CO2 + NADPH + H+ (R00267, EC 1.1.1.42). Catalysed by isocitrate dehydrogenase: HY57_04560. Alternatively: Isocitrate + NAD+ <=> 2-Oxoglutarate + CO2 + NADH + H+ (R00709, EC 1.1.1.41). Catalysed by isocitrate dehydrogenase (NAD+): HY57_17650.
4) 2-Oxoglutarate + Enzyme N6-(lipoyl)lysine => [Dihydrolipoyllysine-residue succinyltransferase] S-succinyldihydrolipoyllysine. 2-Oxoglutarate + Thiamin diphosphate <=> 3-Carboxy-1-hydroxypropyl-ThPP + CO2 (R00621, EC 1.2.4.2). Catalysed by 2-oxoglutarate dehydrogenase E1 component: sucA (HY57_11115). Then: 3-Carboxy-1-hydroxypropyl-ThPP + Enzyme N6-(lipoyl)lysine <=> [Dihydrolipoyllysine-residue succinyltransferase] S-succinyldihydrolipoyllysine + Thiamin diphosphate (R03316, EC 1.2.4.2). Catalysed by 2-oxoglutarate dehydrogenase E1 component: sucA. Alternatively: 2-Oxoglutarate + Enzyme N6-(lipoyl)lysine <=> [Dihydrolipoyllysine-residue succinyltransferase] S-succinyldihydrolipoyllysine + CO2 (R01700, EC 1.2.4.2). Catalysed by 2-oxoglutarate dehydrogenase E1 component: sucA.
5) [Dihydrolipoyllysine-residue succinyltransferase] S-succinyldihydrolipoyllysine => Succinyl-CoA + Enzyme N6-(dihydrolipoyl)lysine. Succinyl-CoA + Enzyme N6-(dihydrolipoyl)lysine <=> CoA + [Dihydrolipoyllysine-residue succinyltransferase] S-succinyldihydrolipoyllysine (R02570, EC 2.3.1.61). Catalysed by 2-oxoglutarate dehydrogenase E2 component (dihydrolipoamide succinyltransferase): HY57_11110.
6) Enzyme N6-(dihydrolipoyl)lysine <=> Enzyme N6-(lipoyl)lysine. Enzyme N6-(dihydrolipoyl)lysine + NAD+ <=> Enzyme N6-(lipoyl)lysine + NADH + H+ (R07618, EC 1.8.1.4). Catalysed by dihydrolipoyl dehydrogenase: HY57_05505, HY57_11105.
7) Succinyl-CoA <=> Succinate. ATP + Succinate + CoA <=> ADP + Orthophosphate + Succinyl-CoA (R00405, EC 6.2.1.5). Catalysed by succinyl-CoA synthetase alpha subunit: HY57_06925; succinyl-CoA synthetase beta subunit: sucC (HY57_06920). Alternatively: Succinyl-CoA + Acetate <=> Acetyl-CoA + Succinate (R10343, EC 2.8.3.18). Catalysed by succinyl-CoA:acetate CoA-transferase: HY57_09175.
8) Succinate <=> Fumarate. Quinone + Succinate <=> Hydroquinone + Fumarate (R02164, EC 1.3.5.1). Catalysed by succinate dehydrogenase flavoprotein subunit: HY57_10705; succinate dehydrogenase iron-sulfur subunit: HY57_10710; succinate dehydrogenase cytochrome b subunit: HY57_10695; succinate dehydrogenase membrane anchor subunit: HY57_10700.
9) Fumarate <=> (S)-Malate. (S)-Malate <=> Fumarate + H2O (R01082, EC 4.2.1.2). Catalysed by fumarate hydratase, class I: HY57_07380; fumarate hydratase, class II: aspA (HY57_11190).
10) (S)-Malate <=> Oxaloacetate. (S)-Malate + NAD+ <=> Oxaloacetate + NADH + H+ (R00342, EC 1.1.1.37). Catalysed by malate dehydrogenase: HY57_16170.

[Reaction sequence 3 (genes listed for only part of it)]
1) GTP <=> Formamidopyrimidine nucleoside triphosphate. GTP + H2O <=> Formamidopyrimidine nucleoside triphosphate (R00428, EC 3.5.4.16). Catalysed by GTP cyclohydrolase IA: HY57_00535; GTP cyclohydrolase IB: HY57_06535, HY57_09480.
2) Formamidopyrimidine nucleoside triphosphate <=> 2,5-Diaminopyrimidine nucleoside triphosphate. Formamidopyrimidine nucleoside triphosphate + H2O <=> 2,5-Diaminopyrimidine nucleoside triphosphate + Formate (R05046, EC 3.5.4.16). Catalysed by GTP cyclohydrolase IA: HY57_00535; GTP cyclohydrolase IB: HY57_06535, HY57_09480.
3) 2,5-Diaminopyrimidine nucleoside triphosphate <=> 2,5-Diamino-6-(5'-triphosphoryl-3',4'-trihydroxy-2'-oxopentyl)-amino-4-oxopyrimidine (R05048, EC 3.5.4.16). Catalysed by GTP cyclohydrolase IA: HY57_00535; GTP cyclohydrolase IB: HY57_06535, HY57_09480.
4) 2,5-Diamino-6-(5'-triphosphoryl-3',4'-trihydroxy-2'-oxopentyl)-amino-4-oxopyrimidine <=> 7,8-Dihydroneopterin 3'-triphosphate. 7,8-Dihydroneopterin 3'-triphosphate + H2O <=> 2,5-Diamino-6-(5'-triphosphoryl-3',4'-trihydroxy-2'-oxopentyl)-amino-4-oxopyrimidine (R04639, EC 3.5.4.16). Catalysed by GTP cyclohydrolase IA: HY57_00535; GTP cyclohydrolase IB: HY57_06535, HY57_09480.
5) 7,8-Dihydroneopterin 3'-triphosphate <=> Dihydroneopterin phosphate. Reaction R04638. No gene is listed for this step.
6) Dihydroneopterin phosphate <=> 7,8-Dihydroneopterin. Reaction R04621. No gene is listed for this step.
* Alternative to steps 5-6: 7,8-Dihydroneopterin 3'-triphosphate <=> 7,8-Dihydroneopterin. 7,8-Dihydroneopterin 3'-triphosphate + 3 H2O <=> 7,8-Dihydroneopterin + 3 Orthophosphate (R04620, EC 3.1.3.1). Catalysed by alkaline phosphatase: HY57_01730.
7) 7,8-Dihydroneopterin <=> 6-(Hydroxymethyl)-7,8-dihydropterin. 7,8-Dihydroneopterin <=> Glycolaldehyde + 6-(Hydroxymethyl)-7,8-dihydropterin (R03504, EC 4.1.2.25). Catalysed by 7,8-dihydroneopterin aldolase/epimerase/oxygenase: HY57_05145.
8) 6-(Hydroxymethyl)-7,8-dihydropterin <=> 6-Hydroxymethyl-7,8-dihydropterin diphosphate. ATP + 6-(Hydroxymethyl)-7,8-dihydropterin <=> AMP + 6-Hydroxymethyl-7,8-dihydropterin diphosphate (R03503, EC 2.7.6.3). Catalysed by 2-amino-4-hydroxy-6-hydroxymethyldihydropteridine diphosphokinase: HY57_05150, HY57_17575.
9) From the product of step 7: 6-(Hydroxymethyl)-7,8-dihydropterin <=> Dihydropteroate. 6-(Hydroxymethyl)-7,8-dihydropterin + 4-Aminobenzoate <=> Dihydropteroate + H2O (R03066, EC 2.5.1.15). Catalysed by dihydropteroate synthase: HY57_11905.
10) From the product of step 8: 6-Hydroxymethyl-7,8-dihydropterin diphosphate <=> Dihydropteroate. 6-Hydroxymethyl-7,8-dihydropterin diphosphate + 4-Aminobenzoate <=> Diphosphate + Dihydropteroate (R03067, EC 2.5.1.15). Catalysed by dihydropteroate synthase: HY57_11905.
11) Dihydropteroate <=> Dihydrofolate. ATP + Dihydropteroate + L-Glutamate <=> ADP + Orthophosphate + Dihydrofolate (R02237, EC 6.3.2.12, 6.3.2.17). Catalysed by dihydrofolate synthase / folylpolyglutamate synthase: HY57_15150.
12) Dihydrofolate <=> Tetrahydrofolate. Tetrahydrofolate + NAD+ <=> Dihydrofolate + NADH + H+ (R00936, EC 1.5.1.3). Catalysed by dihydrofolate reductase: HY57_08130. Alternatively: Tetrahydrofolate + NADP+ <=> Dihydrofolate + NADPH + H+ (R00939, EC 1.5.1.3). Catalysed by dihydrofolate reductase: HY57_08130.

[Reaction sequence 4]
1) 5-Phospho-alpha-D-ribose 1-diphosphate + L-Glutamine <=> 5-Phosphoribosylamine. 5-Phosphoribosylamine + Diphosphate + L-Glutamate <=> L-Glutamine + 5-Phospho-alpha-D-ribose 1-diphosphate + H2O (R01072, EC 2.4.2.14). Catalysed by amidophosphoribosyltransferase: HY57_15135.
2) 5-Phosphoribosylamine <=> 5'-Phosphoribosylglycinamide. ATP + 5-Phosphoribosylamine + Glycine <=> ADP + Orthophosphate + 5'-Phosphoribosylglycinamide (R04144, EC 6.3.4.13). Catalysed by phosphoribosylamine---glycine ligase: HY57_03955.
3) 5'-Phosphoribosylglycinamide <=> 5'-Phosphoribosyl-N-formylglycinamide. 10-Formyltetrahydrofolate + 5'-Phosphoribosylglycinamide <=> Tetrahydrofolate + 5'-Phosphoribosyl-N-formylglycinamide (R04325, EC 2.1.2.2). Catalysed by phosphoribosylglycinamide formyltransferase 1: HY57_07625. Alternatively: Formate + ATP + 5'-Phosphoribosylglycinamide <=> ADP + Orthophosphate + 5'-Phosphoribosyl-N-formylglycinamide (R06974, EC 6.3.1.21). Catalysed by phosphoribosylglycinamide formyltransferase 2: purT (HY57_16530).
4) 5'-Phosphoribosyl-N-formylglycinamide <=> 2-(Formamido)-N1-(5'-phosphoribosyl)acetamidine. ATP + 5'-Phosphoribosyl-N-formylglycinamide + L-Glutamine + H2O <=> ADP + Orthophosphate + 2-(Formamido)-N1-(5'-phosphoribosyl)acetamidine + L-Glutamate (R04463, EC 6.3.5.3). Catalysed by phosphoribosylformylglycinamidine synthase: HY57_19620.
5) 2-(Formamido)-N1-(5'-phosphoribosyl)acetamidine <=> Aminoimidazole ribotide. ATP + 2-(Formamido)-N1-(5'-phosphoribosyl)acetamidine <=> ADP + Orthophosphate + Aminoimidazole ribotide (R04208, EC 6.3.3.1). Catalysed by phosphoribosylformylglycinamidine cyclo-ligase: HY57_07630.
6) Aminoimidazole ribotide <=> 5-Carboxyamino-1-(5-phospho-D-ribosyl)imidazole. ATP + Aminoimidazole ribotide + HCO3- <=> ADP + Orthophosphate + 5-Carboxyamino-1-(5-phospho-D-ribosyl)imidazole (R07404, EC 6.3.4.18). Catalysed by 5-(carboxyamino)imidazole ribonucleotide synthase: HY57_08365.
7) 5-Carboxyamino-1-(5-phospho-D-ribosyl)imidazole <=> 1-(5-Phospho-D-ribosyl)-5-amino-4-imidazolecarboxylate (R07405, EC 5.4.99.18). Catalysed by 5-(carboxyamino)imidazole ribonucleotide mutase: HY57_08360.
8) 1-(5-Phospho-D-ribosyl)-5-amino-4-imidazolecarboxylate <=> 1-(5'-Phosphoribosyl)-5-amino-4-(N-succinocarboxamide)-imidazole. ATP + 1-(5-Phospho-D-ribosyl)-5-amino-4-imidazolecarboxylate + L-Aspartate <=> ADP + Orthophosphate + 1-(5'-Phosphoribosyl)-5-amino-4-(N-succinocarboxamide)-imidazole (R04591, EC 6.3.2.6). Catalysed by phosphoribosylaminoimidazole-succinocarboxamide synthase: HY57_05560.
9) 1-(5'-Phosphoribosyl)-5-amino-4-(N-succinocarboxamide)-imidazole <=> 1-(5'-Phosphoribosyl)-5-amino-4-imidazolecarboxamide. 1-(5'-Phosphoribosyl)-5-amino-4-(N-succinocarboxamide)-imidazole <=> Fumarate + 1-(5'-Phosphoribosyl)-5-amino-4-imidazolecarboxamide (R04559, EC 4.3.2.2). Catalysed by adenylosuccinate lyase: HY57_11185.
10) 1-(5'-Phosphoribosyl)-5-amino-4-imidazolecarboxamide <=> 1-(5'-Phosphoribosyl)-5-formamido-4-imidazolecarboxamide. 10-Formyltetrahydrofolate + 1-(5'-Phosphoribosyl)-5-amino-4-imidazolecarboxamide <=> Tetrahydrofolate + 1-(5'-Phosphoribosyl)-5-formamido-4-imidazolecarboxamide (R04560, EC 2.1.2.3). Catalysed by phosphoribosylaminoimidazolecarboxamide formyltransferase / IMP cyclohydrolase: purH (HY57_00360).
11) 1-(5'-Phosphoribosyl)-5-formamido-4-imidazolecarboxamide <=> IMP. IMP + H2O <=> 1-(5'-Phosphoribosyl)-5-formamido-4-imidazolecarboxamide (R01127, EC 3.5.4.10). Catalysed by phosphoribosylaminoimidazolecarboxamide formyltransferase / IMP cyclohydrolase: purH.

[Reaction sequence 5]
1) beta-D-Glucose 6-phosphate <=> D-Glucono-1,5-lactone 6-phosphate. beta-D-Glucose 6-phosphate + NADP+ <=> D-Glucono-1,5-lactone 6-phosphate + NADPH + H+ (R02736, EC 1.1.1.363, 1.1.1.49). Catalysed by glucose-6-phosphate 1-dehydrogenase: HY57_03745. Alternatively: beta-D-Glucose 6-phosphate + NAD+ <=> D-Glucono-1,5-lactone 6-phosphate + NADH + H+ (R10907, EC 1.1.1.363). Catalysed by glucose-6-phosphate 1-dehydrogenase: HY57_03745.
2) D-Glucono-1,5-lactone 6-phosphate <=> 6-Phospho-D-gluconate. D-Glucono-1,5-lactone 6-phosphate + H2O <=> 6-Phospho-D-gluconate (R02035, EC 3.1.1.31). Catalysed by 6-phosphogluconolactonase: HY57_03750.
3) 6-Phospho-D-gluconate <=> D-Ribulose 5-phosphate. 6-Phospho-D-gluconate + NADP+ <=> D-Ribulose 5-phosphate + CO2 + NADPH + H+ (R01528, EC 1.1.1.44). Catalysed by 6-phosphogluconate dehydrogenase: HY57_02270. Alternatively: 6-Phospho-D-gluconate + NAD+ <=> D-Ribulose 5-phosphate + CO2 + NADH + H+ (R10221, EC 1.1.1.343). Catalysed by 6-phosphogluconate dehydrogenase: HY57_02270.
4) D-Ribulose 5-phosphate <=> D-Xylulose 5-phosphate (R01529, EC 5.1.3.1). Catalysed by ribulose-phosphate 3-epimerase: HY57_05575.
5) From the product of step 3: D-Ribulose 5-phosphate <=> D-Ribose 5-phosphate. D-Ribose 5-phosphate <=> D-Ribulose 5-phosphate (R01056, EC 5.3.1.6). Catalysed by ribose 5-phosphate isomerase A: HY57_05740.
6) D-Ribose 5-phosphate + D-Xylulose 5-phosphate <=> Sedoheptulose 7-phosphate + D-Glyceraldehyde 3-phosphate. Sedoheptulose 7-phosphate + D-Glyceraldehyde 3-phosphate <=> D-Ribose 5-phosphate + D-Xylulose 5-phosphate (R01641, EC 2.2.1.1). Catalysed by transketolase: HY57_20130.
7) Sedoheptulose 7-phosphate + D-Glyceraldehyde 3-phosphate <=> D-Erythrose 4-phosphate + D-Fructose 6-phosphate (R08575, EC 2.2.1.2). Catalysed by transaldolase: HY57_20630.
8) D-Erythrose 4-phosphate + D-Xylulose 5-phosphate <=> D-Fructose 6-phosphate + D-Glyceraldehyde 3-phosphate. D-Fructose 6-phosphate + D-Glyceraldehyde 3-phosphate <=> D-Erythrose 4-phosphate + D-Xylulose 5-phosphate (R01067, EC 2.2.1.1). Catalysed by transketolase: HY57_20130.
9) D-Fructose 6-phosphate <=> alpha-D-Glucose 6-phosphate. alpha-D-Glucose 6-phosphate <=> D-Fructose 6-phosphate (R13199, EC 5.3.1.9). Catalysed by glucose-6-phosphate isomerase: HY57_17555.
10) alpha-D-Glucose 6-phosphate <=> beta-D-Glucose 6-phosphate (R02739, EC 5.3.1.9). Catalysed by glucose-6-phosphate isomerase: HY57_17555.

[Reaction sequence 6]
1) Pyruvate <=> (S)-2-Acetolactate. (S)-2-Acetolactate + CO2 <=> 2 Pyruvate (R00226, EC 2.2.1.6). Catalysed by acetolactate synthase I/II/III large subunit: HY57_02585, HY57_14235; acetolactate synthase I/III small subunit: HY57_02590.
2) (S)-2-Acetolactate <=> 3-Hydroxy-3-methyl-2-oxobutanoic acid (R05071, EC 1.1.1.86). Catalysed by ketol-acid reductoisomerase: HY57_02580.
3) 3-Hydroxy-3-methyl-2-oxobutanoic acid => (R)-2,3-Dihydroxy-3-methylbutanoate. (R)-2,3-Dihydroxy-3-methylbutanoate + NADP+ <=> 3-Hydroxy-3-methyl-2-oxobutanoic acid + NADPH + H+ (R04440, EC 1.1.1.86). Catalysed by ketol-acid reductoisomerase: HY57_02580.
* Alternative to steps 2-3: (S)-2-Acetolactate => (R)-2,3-Dihydroxy-3-methylbutanoate. (R)-2,3-Dihydroxy-3-methylbutanoate + NADP+ <=> (S)-2-Acetolactate + NADPH + H+ (R04439, EC 1.1.1.86). Catalysed by ketol-acid reductoisomerase: HY57_02580.
4) (R)-2,3-Dihydroxy-3-methylbutanoate <=> 3-Methyl-2-oxobutanoic acid. (R)-2,3-Dihydroxy-3-methylbutanoate <=> 3-Methyl-2-oxobutanoic acid + H2O (R04441, EC 4.2.1.9). Catalysed by dihydroxy-acid dehydratase: HY57_02575.
5) 3-Methyl-2-oxobutanoic acid <=> L-Valine. L-Valine + 2-Oxoglutarate <=> 3-Methyl-2-oxobutanoic acid + L-Glutamate (R01214, EC 2.6.1.42). Catalysed by branched-chain amino acid aminotransferase: HY57_02555, HY57_06110.
6) New starting compound: 2-Oxobutanoate <=> (S)-2-Aceto-2-hydroxybutanoate. Pyruvate + 2-Oxobutanoate <=> (S)-2-Aceto-2-hydroxybutanoate + CO2 (R08648, EC 2.2.1.6). Catalysed by acetolactate synthase I/II/III large subunit: HY57_02585, HY57_14235; acetolactate synthase I/III small subunit: HY57_02590.
7) (S)-2-Aceto-2-hydroxybutanoate <=> (R)-3-Hydroxy-3-methyl-2-oxopentanoate (R05069, EC 1.1.1.86). Catalysed by ketol-acid reductoisomerase: HY57_02580.
8) (R)-3-Hydroxy-3-methyl-2-oxopentanoate => (R)-2,3-Dihydroxy-3-methylpentanoate. (R)-2,3-Dihydroxy-3-methylpentanoate + NADP+ <=> (R)-3-Hydroxy-3-methyl-2-oxopentanoate + NADPH + H+ (R05068, EC 1.1.1.86). Catalysed by ketol-acid reductoisomerase: HY57_02580.
9) (R)-2,3-Dihydroxy-3-methylpentanoate <=> (S)-3-Methyl-2-oxopentanoic acid. (R)-2,3-Dihydroxy-3-methylpentanoate <=> (S)-3-Methyl-2-oxopentanoic acid + H2O (R05070, EC 4.2.1.9). Catalysed by dihydroxy-acid dehydratase: HY57_02575.
10) (S)-3-Methyl-2-oxopentanoic acid <=> L-Isoleucine. L-Isoleucine + 2-Oxoglutarate <=> (S)-3-Methyl-2-oxopentanoic acid + L-Glutamate (R02199, EC 2.6.1.42). Catalysed by branched-chain amino acid aminotransferase: HY57_02555, HY57_06110.

[Reaction sequence 7]
1) L-Glutamate <=> L-Glutamyl-tRNA(Glu). tRNA(Glu) + L-Glutamate + ATP <=> L-Glutamyl-tRNA(Glu) + Diphosphate + AMP (R05578, EC 6.1.1.17). Catalysed by glutamyl-tRNA synthetase: HY57_15595.
2) L-Glutamyl-tRNA(Glu) <=> (S)-4-Amino-5-oxopentanoate. L-Glutamyl-tRNA(Glu) + NADPH + H+ <=> (S)-4-Amino-5-oxopentanoate + tRNA(Glu) + NADP+ (R04109, EC 1.2.1.70). Catalysed by glutamyl-tRNA reductase: HY57_18695.
3) (S)-4-Amino-5-oxopentanoate <=> 5-Aminolevulinate. 5-Aminolevulinate <=> (S)-4-Amino-5-oxopentanoate (R02272, EC 5.4.3.8). Catalysed by glutamate-1-semialdehyde 2,1-aminomutase: HY57_00020.
4) 5-Aminolevulinate <=> Porphobilinogen. 2 5-Aminolevulinate <=> Porphobilinogen + 2 H2O (R00036, EC 4.2.1.24). Catalysed by porphobilinogen synthase: HY57_04905.
5) Porphobilinogen <=> Hydroxymethylbilane. 4 Porphobilinogen + H2O <=> Hydroxymethylbilane + 4 Ammonia (R00084, EC 2.5.1.61). Catalysed by hydroxymethylbilane synthase: HY57_03630.
6) Hydroxymethylbilane <=> Uroporphyrinogen III. Hydroxymethylbilane <=> Uroporphyrinogen III + H2O (R03165, EC 4.2.1.75). Catalysed by uroporphyrinogen-III synthase: HY57_00470, HY57_17750.
7) Uroporphyrinogen III <=> Coproporphyrinogen III. Uroporphyrinogen III <=> Coproporphyrinogen III + 4 CO2 (R03197, EC 4.1.1.37). Catalysed by uroporphyrinogen decarboxylase: hemE (HY57_19260).
8) Coproporphyrinogen III <=> Protoporphyrinogen IX. Coproporphyrinogen III + Oxygen <=> Protoporphyrinogen IX + 2 CO2 + 2 H2O (R03220, EC 1.3.3.3). Catalysed by coproporphyrinogen III oxidase: HY57_04170. Alternatively: Coproporphyrinogen III + 2 S-Adenosyl-L-methionine <=> Protoporphyrinogen IX + 2 CO2 + 2 L-Methionine + 2 5'-Deoxyadenosine (R06895, EC 1.3.98.3). Catalysed by oxygen-independent coproporphyrinogen III oxidase: HY57_20210.
9) Protoporphyrinogen IX <=> Protoporphyrin. Protoporphyrinogen IX + 3 Acceptor <=> Protoporphyrin + 3 Reduced acceptor (R12605, EC 1.3.99.-). Catalysed by protoporphyrinogen IX oxidase: HY57_08475.
10) Protoporphyrin <=> Heme. Protoporphyrin + Fe2+ <=> Heme + 2 H+ (R00310, EC 4.98.1.1). Catalysed by protoporphyrin/coproporphyrin ferrochelatase: HY57_00680.

[Reaction sequence 8]
1) 5-Phospho-alpha-D-ribose 1-diphosphate <=> 1-(5-Phospho-D-ribosyl)-ATP. 1-(5-Phospho-D-ribosyl)-ATP + Diphosphate <=> ATP + 5-Phospho-alpha-D-ribose 1-diphosphate (R01071, EC 2.4.2.17). Catalysed by ATP phosphoribosyltransferase: HY57_15055.
2) 1-(5-Phospho-D-ribosyl)-ATP <=> Phosphoribosyl-AMP. 1-(5-Phospho-D-ribosyl)-ATP + H2O <=> Phosphoribosyl-AMP + Diphosphate (R04035, EC 3.6.1.31). Catalysed by phosphoribosyl-AMP cyclohydrolase / phosphoribosyl-ATP pyrophosphohydrolase: HY57_15020.
3) Phosphoribosyl-AMP <=> 5-(5-Phospho-D-ribosylaminoformimino)-1-(5-phosphoribosyl)-imidazole-4-carboxamide. Phosphoribosyl-AMP + H2O <=> 5-(5-Phospho-D-ribosylaminoformimino)-1-(5-phosphoribosyl)-imidazole-4-carboxamide (R04037, EC 3.5.4.19). Catalysed by phosphoribosyl-AMP cyclohydrolase / phosphoribosyl-ATP pyrophosphohydrolase: HY57_15020.
4) 5-(5-Phospho-D-ribosylaminoformimino)-1-(5-phosphoribosyl)-imidazole-4-carboxamide <=> N-(5'-Phospho-D-1'-ribulosylformimino)-5-amino-1-(5''-phospho-D-ribosyl)-4-imidazolecarboxamide (R04640, EC 5.3.1.16). Catalysed by phosphoribosylformimino-5-aminoimidazole carboxamide ribotide isomerase: HY57_15030.

Name of this pathway: Metabolic pathways - Dyella japonica
KEGG pathway dja01100
Class: Pathway map
